One subsystem of Model Exported from COBRA Toolbox (Apolinario8/UC_projeto), a genome-scale metabolic model of an organism or community that the file does not name: 17 reactions and 9 genes.
The model file names no subsystems; reactions are grouped by the subsystem or pathway that their identifiers have in BiGG, VMH, KEGG or MetaCyc, so a group may be only a fragment of its pathway.

1. gamma-Linolenoyl-CoA hydrolase (18:3(6Z,9Z,12Z)), EC 3.1.2.2
   H2O + gamma-linolenoyl-CoA => CoA + H+ + gamma-linolenic acid  (cytoplasm)
   Genes: COBRAProtein152 [maker_Scaffold_1174-snap-gene-0.56]

2. alpha-Linolenoyl-CoA hydrolase (18:3(9Z,12Z,15Z)), EC 3.1.2.2
   H2O + alpha-Linolenoyl-CoA => CoA + H+ + alpha-Linolenic acid, C18:3, n-3  (cytoplasm)
   Genes: COBRAProtein152 [maker_Scaffold_1174-snap-gene-0.56] or COBRAProtein151 [augustus_masked_Scaffold_1174-abinit-gene-0.2]

3. acetyl-CoA C-acyltransferase (C10:0), EC 2.3.1.16, 2.3.1.9
   Acetyl-CoA + Octanoyl-CoA (n-C8:0CoA) => 3-Oxodecanoyl-CoA + CoA  (mitochondrion)
   Genes: COBRAProtein246 [maker_Scaffold_53-snap-gene-0.110]

4. 3-hydroxyacyl-CoA dehydrogenase (C10:0), EC 1.1.1.211, 1.1.1.35
   3-Oxodecanoyl-CoA + H+ + NADH <=> (S)-3-Hydroxydecanoyl-CoA + NAD+  (mitochondrion)
   Genes: COBRAProtein161 [maker_Scaffold_1108-snap-gene-0.33] or COBRAProtein165 [maker_Scaffold_1221-augustus-gene-0.36]

5. enoyl-CoA hydratase (C10:0), EC 4.2.1.17, 4.2.1.74
   (S)-3-Hydroxydecanoyl-CoA <=> trans-Dec-2-enoyl-CoA + H2O  (mitochondrion)
   Genes: COBRAProtein163 [maker_Scaffold_23-augustus-gene-0.68]

6. trans-2-enoyl-CoA reductase (NADPH) (C10:0), EC 1.3.1.8
   trans-Dec-2-enoyl-CoA + H+ + NADPH => Decanoyl-CoA (n-C10:0CoA) + NADP+  (mitochondrion)
   Genes: COBRAProtein150 [maker_Scaffold_208-augustus-gene-0.138]

7. acetyl-CoA C-acyltransferase (C12:0), EC 2.3.1.9
   Acetyl-CoA + Decanoyl-CoA (n-C10:0CoA) => 3-Oxododecanoyl-CoA + CoA  (mitochondrion)
   Genes: COBRAProtein246 [maker_Scaffold_53-snap-gene-0.110]

8. 3-hydroxyacyl-CoA dehydrogenase (C12:0), EC 1.1.1.211, 1.1.1.35
   3-Oxododecanoyl-CoA + H+ + NADH <=> (S)-3-Hydroxydodecanoyl-CoA + NAD+  (mitochondrion)
   Genes: COBRAProtein161 [maker_Scaffold_1108-snap-gene-0.33] or COBRAProtein165 [maker_Scaffold_1221-augustus-gene-0.36]

9. enoyl-CoA hydratase (C12:0), EC 4.2.1.17, 4.2.1.74
   (S)-3-Hydroxydodecanoyl-CoA <=> trans-Dodec-2-enoyl-CoA + H2O  (mitochondrion)
   Genes: COBRAProtein163 [maker_Scaffold_23-augustus-gene-0.68]

10. trans-2-enoyl-CoA reductase (NADPH) (C12:0), EC 1.3.1.38, 1.3.1.8
   trans-Dodec-2-enoyl-CoA + H+ + NADPH => Dodecanoyl-CoA (n-C12:0CoA) + NADP+  (mitochondrion)
   Genes: COBRAProtein150 [maker_Scaffold_208-augustus-gene-0.138]

11. acetyl-CoA C-acyltransferase (C14:0), EC 2.3.1.16, 2.3.1.9
   Acetyl-CoA + Dodecanoyl-CoA (n-C12:0CoA) => 3-Oxotetradecanoyl-CoA + CoA  (mitochondrion)
   Genes: COBRAProtein246 [maker_Scaffold_53-snap-gene-0.110]

12. 3-hydroxyacyl-CoA dehydrogenase (C14:0), EC 1.1.1.211, 1.1.1.35
   3-Oxotetradecanoyl-CoA + H+ + NADH <=> (S)-3-Hydroxytetradecanoyl-CoA + NAD+  (mitochondrion)
   Genes: COBRAProtein161 [maker_Scaffold_1108-snap-gene-0.33] or COBRAProtein165 [maker_Scaffold_1221-augustus-gene-0.36]

13. acetyl-CoA C-acyltransferase (C16:0), EC 2.3.1.155, 2.3.1.16, 2.3.1.9
   Acetyl-CoA + Tetradecanoyl-CoA (n-C14:0CoA) => 3-Oxohexadecanoyl-CoA + CoA  (mitochondrion)
   Genes: COBRAProtein246 [maker_Scaffold_53-snap-gene-0.110]

14. trans-2-enoyl-CoA reductase (NADPH) (C6:0), EC 1.3.1.8
   H+ + trans-Hex-2-enoyl-CoA + NADPH => Hexanoyl-CoA (n-C6:0CoA) + NADP+  (mitochondrion)
   Genes: COBRAProtein150 [maker_Scaffold_208-augustus-gene-0.138]

15. trans-2-enoyl-CoA reductase (NADPH) (C16:0), EC 1.3.1.38, 1.3.1.8
   H+ + trans-Hexadec-2-enoyl-CoA + NADPH => NADP+ + Palmitoyl-CoA (n-C16:0CoA)  (mitochondrion)
   Genes: COBRAProtein150 [maker_Scaffold_208-augustus-gene-0.138]

16. electron transfer flavoprotein
   Electron transfer flavoprotein oxidized + FADH2 => Electron transfer flavoprotein reduced + FAD  (mitochondrion)
   Genes: COBRAProtein202 [maker_Scaffold_1839-snap-gene-0.18]

17. Electron transfer flavoprotein-ubiquinone oxidoreductase
   Electron transfer flavoprotein reduced + Ubiquinone => Electron transfer flavoprotein oxidized + Ubiquinol  (mitochondrion)
   Genes: COBRAProtein203 [genemark_Scaffold_1016-abinit-gene-0.16]

Genes: COBRAProtein152, COBRAProtein151, COBRAProtein202, COBRAProtein203, COBRAProtein246, COBRAProtein150, COBRAProtein163, COBRAProtein161, COBRAProtein165

Subsystem: Fatty acid oxidation